# Cardiolipin Biosynthesis CL(20:5(5Z,8Z,11Z,14Z,17Z)/18:0/20:4(5Z,8Z,11Z,14Z)/16:0) (SMP0695163)

Organism: Rattus norvegicus
Category: Metabolite Pathway / Metabolic
Propagated by homology from SMP023881

## Summary
Cardiolipin (CL) is an important component of the inner mitochondrial membrane where it constitutes about 20% of the total lipid composition. It is essential for the optimal function of numerous enzymes that are involved in mitochondrial energy metabolism (Wikipedia). Cardiolipin biosynthesis occurs mainly in the mitochondria, but there also exists an alternative synthesis route for CDP-diacylglycerol that takes place in the endoplasmic reticulum. This second route may supplement this pathway. All membrane-localized enzymes are coloured dark green in the image. First, dihydroxyacetone phosphate (or glycerone phosphate) from glycolysis is used by the cytosolic enzyme glycerol-3-phosphate dehydrogenase [NAD(+)] to synthesize sn-glycerol 3-phosphate. Second, the mitochondrial outer membrane enzyme glycerol-3-phosphate acyltransferase esterifies an acyl-group to the sn-1 position of sn-glycerol 3-phosphate to form 1-acyl-sn-glycerol 3-phosphate (lysophosphatidic acid or LPA). Third, the enzyme 1-acyl-sn-glycerol-3-phosphate acyltransferase converts LPA into phosphatidic acid (PA or 1,2-diacyl-sn-glycerol 3-phosphate) by esterifying an acyl-group to the sn-2 position of the glycerol backbone. PA is then transferred to the inner mitochondrial membrane to continue cardiolipin synthesis. Fourth, magnesium-dependent phosphatidate cytidylyltransferase catalyzes the conversion of PA into CDP-diacylglycerol. Fifth, CDP-diacylglycerol--glycerol-3-phosphate 3-phosphatidyltransferase synthesizes phosphatidylglycerophosphate (PGP). Sixth, phosphatidylglycerophosphatase and protein-tyrosine phosphatase dephosphorylates PGP to form phosphatidylglycerol (PG). Last, cardiolipin synthase catalyzes the synthesis of cardiolipin by transferring a phosphatidyl group from a second CDP-diacylglycerol to PG. It requires a divalent metal cation cofactor.

## References
PMID 15057822, PMID 22673903, PMID 15489334, PMID 15632090